Cardiolipin Biosynthesis CL(16:0/18:1(9Z)/18:1(9Z)/22:5(4Z,7Z,10Z,13Z,16Z)) (SMP0068685, PW069698)

Organism: Mus musculus
Category: Metabolite Pathway / Metabolic
Propagated by homology from SMP0027236

Description
Cardiolipin (CL) is an important component of the inner mitochondrial membrane where it constitutes about 20% of the total lipid composition. It is essential for the optimal function of numerous enzymes that are involved in mitochondrial energy metabolism (Wikipedia). Cardiolipin biosynthesis occurs mainly in the mitochondria, but there also exists an alternative synthesis route for CDP-diacylglycerol that takes place in the endoplasmic reticulum. This second route may supplement this pathway. All membrane-localized enzymes are coloured dark green in the image. First, dihydroxyacetone phosphate (or glycerone phosphate) from glycolysis is used by the cytosolic enzyme glycerol-3-phosphate dehydrogenase [NAD(+)] to synthesize sn-glycerol 3-phosphate. Second, the mitochondrial outer membrane enzyme glycerol-3-phosphate acyltransferase esterifies an acyl-group to the sn-1 position of sn-glycerol 3-phosphate to form 1-acyl-sn-glycerol 3-phosphate (lysophosphatidic acid or LPA). Third, the enzyme 1-acyl-sn-glycerol-3-phosphate acyltransferase converts LPA into phosphatidic acid (PA or 1,2-diacyl-sn-glycerol 3-phosphate) by esterifying an acyl-group to the sn-2 position of the glycerol backbone. PA is then transferred to the inner mitochondrial membrane to continue cardiolipin synthesis. Fourth, magnesium-dependent phosphatidate cytidylyltransferase catalyzes the conversion of PA into CDP-diacylglycerol. Fifth, CDP-diacylglycerol--glycerol-3-phosphate 3-phosphatidyltransferase synthesizes phosphatidylglycerophosphate (PGP). Sixth, phosphatidylglycerophosphatase and protein-tyrosine phosphatase dephosphorylates PGP to form phosphatidylglycerol (PG). Last, cardiolipin synthase catalyzes the synthesis of cardiolipin by transferring a phosphatidyl group from a second CDP-diacylglycerol to PG. It requires a divalent metal cation cofactor.

Proteins
Glycerol-3-phosphate acyltransferase 1, mitochondrial (Gpam, Q61586); Phosphatidylglycerophosphatase and protein-tyrosine phosphatase 1 (Ptpmt1, Q66GT5); CDP-diacylglycerol--glycerol-3-phosphate 3-phosphatidyltransferase, mitochondrial (Pgs1, Q8BHF7); Phosphatidate cytidylyltransferase 2 (Cds2, Q99L43); 1-acyl-sn-glycerol-3-phosphate acyltransferase epsilon (Agpat5, Q9D1E8); Cardiolipin synthase (CMP-forming) (Crls1, Q80ZM8); Glycerol-3-phosphate dehydrogenase [NAD(+)], cytoplasmic (Gpd1, P13707)

Metabolites
CDP-DG(16:0/18:1(9Z)); CDP-DG(18:1(9Z)/22:5(4Z,7Z,10Z,13Z,16Z)); CL(16:0/18:1(9Z)/18:1(9Z)/22:5(4Z,7Z,10Z,13Z,16Z)); Coenzyme A; Cytidine monophosphate; Cytidine triphosphate; Dihydroxyacetone phosphate; Glycerol 3-phosphate; Hydrogen Ion; LPA(16:0/0:0); NAD; NADH; Oleoyl-CoA; PA(16:0/18:1(9Z)); PG(16:0/18:1(9Z)); PGP(16:0/18:1(9Z)); Palmityl-CoA; Phosphate; Pyrophosphate; Water

Steps
1. NADH + Dihydroxyacetone phosphate + Hydrogen Ion => NAD + Glycerol 3-phosphate; catalyst: Glycerol-3-phosphate dehydrogenase [NAD(+)], cytoplasmic (Gpd1)
2. Palmityl-CoA + Glycerol 3-phosphate => Coenzyme A + LPA(16:0/0:0); catalyst: Glycerol-3-phosphate acyltransferase 1, mitochondrial (Gpam)
3. Oleoyl-CoA + LPA(16:0/0:0) => Coenzyme A + PA(16:0/18:1(9Z)); catalyst: 1-acyl-sn-glycerol-3-phosphate acyltransferase epsilon (Agpat5)
4. Transport: PA(16:0/18:1(9Z)) [Mitochondrial Outer Membrane] => PA(16:0/18:1(9Z)) [Mitochondrial Inner Membrane]
5. PA(16:0/18:1(9Z)) + Cytidine triphosphate => CDP-DG(16:0/18:1(9Z)) + Pyrophosphate; catalyst: Phosphatidate cytidylyltransferase 2 (Cds2); EC 2.7.7.41
6. CDP-DG(16:0/18:1(9Z)) + Glycerol 3-phosphate => Cytidine monophosphate + PGP(16:0/18:1(9Z)); catalyst: CDP-diacylglycerol--glycerol-3-phosphate 3-phosphatidyltransferase, mitochondrial (Pgs1); EC 2.7.8.5
7. Water + PGP(16:0/18:1(9Z)) => PG(16:0/18:1(9Z)) + Phosphate; catalyst: Phosphatidylglycerophosphatase and protein-tyrosine phosphatase 1 (Ptpmt1)
8. CDP-DG(18:1(9Z)/22:5(4Z,7Z,10Z,13Z,16Z)) + PG(16:0/18:1(9Z)) => Cytidine monophosphate + CL(16:0/18:1(9Z)/18:1(9Z)/22:5(4Z,7Z,10Z,13Z,16Z)); catalyst: Cardiolipin synthase (CMP-forming) (Crls1)

Linked pathways
Glycolysis via Dihydroxyacetone phosphate

References
PMID 22409430